Folate biosynthesis in Prevotella sp. CAG:520
Subsystem of 1262929.0 (lanl/friendlyNets), a genome-scale metabolic model of Prevotella sp. CAG:520. It holds 14 reactions and 16 genes.
The model file names no subsystems; reactions are grouped by the subsystem or pathway that their identifiers have in BiGG, VMH, KEGG or MetaCyc, so a group may be only a fragment of its pathway.

1. chorismate:L-glutamine aminotransferase (rxn01257_c0), EC 2.6.1.85
   L-Glutamine + Chorismate <=> L-Glutamate + ADC  (cytosol)
   Genes: CDB05889.1 or CDB04362.1 or CDB04360.1

2. 7,8-dihydropteroate:L-glutamate ligase (ADP-forming) (rxn01603_c0), EC 6.3.2.12, 6.3.2.17
   ATP + L-Glutamate + Dihydropteroate => ADP + Phosphate + H+ + Dihydrofolate  (cytosol)
   Genes: CDB05084.1 and CDB05084.1

3. Tetrahydrofolate:L-glutamate gamma-ligase (ADP-forming) (rxn00689_c0), EC 6.3.2.17
   ATP + L-Glutamate + Tetrahydrofolate => THF-L-glutamate + ADP + Phosphate + H+  (cytosol)
   Genes: CDB05084.1

4. 4-amino-4-deoxychorismate pyruvate-lyase (rxn03841_c0), EC 4.1.3.38
   ADC => Pyruvate + H+ + ABEE  (cytosol)
   Genes: CDB04361.1 or CDB05888.1

5. 2-amino-4-hydroxy-6-hydroxymethyl-7,8-dihydropteridine-diphosphate:4-aminobenzoate 2-amino-4-hydroxydihydropteridine-6-methenyltransferase (rxn02201_c0), EC 2.5.1.15
   ABEE + 2-Amino-4-hydroxy-6-hydroxymethyl-7-8-dihydropteridinediphosphate => PPi + H+ + Dihydropteroate  (cytosol)
   Genes: CDB05645.1 or CDB04384.1

6. 2-amino-4-hydroxy-6-hydroxymethyl-7,8-dihydropteridine:4-aminobenzoate 2-amino-4-hydroxydihydropteridine-6-methenyltransferase (rxn02200_c0), EC 2.5.1.15
   ABEE + 6-hydroxymethyl dihydropterin <=> H2O + Dihydropteroate  (cytosol)
   Genes: CDB05645.1 or CDB04384.1

7. GTP 8,9-hydrolase (rxn00302_c0), EC 3.5.4.16
   H2O + GTP => Formamidopyrimidine nucleoside triphosphate  (cytosol)
   Genes: CDB05336.1

8. formamidopyrimidine nucleoside triphosphate amidohydrolase (rxn03419_c0), EC 3.5.4.16
   Formamidopyrimidine nucleoside triphosphate + H2O <=> 2,5-Diaminopyrimidine nucleoside triphosphate + Formate + H+  (cytosol)
   Genes: CDB05336.1

9. 2,5-Diaminopyrimidine nucleoside triphosphate mutase (rxn03421_c0), EC 3.5.4.16
   2,5-Diaminopyrimidine nucleoside triphosphate <=> 2,5-Diamino-6-(5'-triphosphoryl-3',4'-trihydroxy-2'-oxopentyl)- amino-4-oxopyrimidine  (cytosol)
   Genes: CDB05336.1

10. 2-Amino-4-hydroxy-6-(erythro-1,2,3-trihydroxypropyl) dihydropteridine triphosphate hydrolase (rxn03174_c0), EC 3.5.4.16
   2,5-Diamino-6-(5'-triphosphoryl-3',4'-trihydroxy-2'-oxopentyl)- amino-4-oxopyrimidine => 7,8-Dihydroneopterin 3'-triphosphate + H2O  (cytosol)
   Genes: CDB04012.1 or CDB05336.1

11. 2-Amino-4-hydroxy-6-(erythro-1,2,3-trihydroxypropyl) dihydropteridine triphosphate phosphohydrolase (alkaline optimum) (rxn03167_c0), EC 3.1.3.1
   3 H2O + 7,8-Dihydroneopterin 3'-triphosphate => 3 Phosphate + 3 H+ + Dihydroneopterin  (cytosol)
   Genes: CDB03893.1 or CDB05971.1 or CDB04182.1 or CDB03947.1

12. 2-amino-4-hydroxy-6-(D-erythro-1,2,3-trihydroxypropyl)-7,8-dihydropteridine glycolaldehyde-lyase (rxn02504_c0), EC 4.1.2.25
   Dihydroneopterin <=> Glycolaldehyde + 6-hydroxymethyl dihydropterin  (cytosol)
   Genes: CDB04611.1

13. ATP:2-amino-4-hydroxy-6-hydroxymethyl-7,8-dihydropteridine 6'-pyrophosphotransferase (rxn02503_c0), EC 2.7.6.3
   ATP + 6-hydroxymethyl dihydropterin => AMP + H+ + 2-Amino-4-hydroxy-6-hydroxymethyl-7-8-dihydropteridinediphosphate  (cytosol)
   Genes: CDB04384.1

14. 7-aminomethyl-7-carbaguanine:NADP+ oxidoreductase (rxn07436_c0), EC 1.7.1.13
   Base Q + 2 NADP <=> 7-Cyano-7-deazaguanine + 2 NADPH + 3 H+  (cytosol)
   Genes: CDB04343.1